AGORA2 Klebsiella pneumoniae subsp pneumoniae KPNIH7: Methane metabolism
Organism: Klebsiella pneumoniae subsp pneumoniae KPNIH7
7 reactions and 10 genes.
Reactions are grouped by the subsystem they have in other AGORA2 strains.

- D-arabino-6-Phospho-hex-3-ulose <-> D-Fructose 6-phosphate in the cytoplasm. 6-phospho-3-hexuloisomerase (EC 5.3.1.27), encoded by KPNIH7_RS04075 or WP_002891476.1 or KPNIH7_RS06330 or WP_002914200.1 or WP_002922139.1 or WP_002923185.1. MetaNetX MNXR85335.
- formaldehyde + Water + Nicotinamide adenine dinucleotide -> Formate + 2 proton + Nicotinamide adenine dinucleotide - reduced in the cytoplasm. aldehyde dehydrogenase (formaldehyde, NAD) (EC 1.2.1.46), no gene assigned.
- Formylmethanofuran + Water <-> Formate + Methanofuran in the cytoplasm. Formylmethanofurate Hydrolase, encoded by WP_004152693.1.
- alpha,beta-Dihydroxyethyl-ThDP + formaldehyde <-> glycerone + proton + Thiamine diphosphate in the cytoplasm. alpha,beta-Dihydroxyethyl-TPP:formaldehyde glycolaldehydetransferase, encoded by WP_002891360.1.
- formaldehyde + D-xylulose 5-phosphate(2-) <-> glycerone + Glyceraldehyde 3-phosphate in the cytoplasm. D-Xylulose-5-phosphate:formaldehyde glycolaldehydetransferase, encoded by WP_002891360.1.
- hydroxymethylglutathione + Nicotinamide adenine dinucleotide <-> S-formylglutathionate(1-) + proton + Nicotinamide adenine dinucleotide - reduced in the cytoplasm. formaldehyde dehydrogenase (EC 1.1.1, 1.1.1.284), encoded by KPNIH7_RS21205. MetaNetX MNXR2062.
- S-(hydroxymethyl)glutathione(1-) + Nicotinamide adenine dinucleotide phosphate <-> S-formylglutathionate(1-) + proton + Nicotinamide adenine dinucleotide phosphate - reduced in the cytoplasm. S-(hydroxymethyl)glutathione:NADP+ oxidoreductase (EC 1.1.1.284), encoded by WP_004140529.1 or KPNIH7_RS21205. MetaNetX MNXR8605.